Pathway: Aminobenzoate degradation - Arthrobacter sp. ERGS1:01
KEGG pathway are00627
Organism: Arthrobacter sp. ERGS1:01 (Prokaryotes > Bacteria > Actinomycetota > Arthrobacter)
The steps and any description are KEGG's general ones. This genome's genes are matched to them by orthology.
Class: Metabolism > Xenobiotics biodegradation and metabolism

## Reactions
- Anthranilate => Anthraniloyl-CoA. ATP + Anthranilate + CoA <=> AMP + Diphosphate + Anthraniloyl-CoA (R00982, EC 6.2.1.32). Catalysed by 2-aminobenzoate-CoA ligase: AL755_04020, AL755_03285.
- Anthraniloyl-CoA => 2-Amino-5-oxocyclohex-1-enecarbonyl-CoA. Anthraniloyl-CoA + Oxygen + 2 NADH + 2 H+ <=> 2-Amino-5-oxocyclohex-1-enecarbonyl-CoA + H2O + 2 NAD+ (R03998, EC 1.14.13.40). Catalysed by anthraniloyl-CoA monooxygenase: AL755_04025, AL755_03290.
- Anthraniloyl-CoA => 2-Amino-5-oxocyclohex-1-enecarbonyl-CoA. Anthraniloyl-CoA + Oxygen + 2 NADPH + 2 H+ <=> 2-Amino-5-oxocyclohex-1-enecarbonyl-CoA + H2O + 2 NADP+ (R03999, EC 1.14.13.40). Catalysed by anthraniloyl-CoA monooxygenase: AL755_04025, AL755_03290.
- Benzoyl phosphate => Benzoate. Benzoyl phosphate + H2O <=> Benzoate + Orthophosphate (R01421, EC 3.6.1.7). Catalysed by acylphosphatase: AL755_00125.
- Phenol => Catechol. Phenol + Oxygen + NADPH + H+ <=> Catechol + NADP+ + H2O (R00815, EC 1.14.13.7). Catalysed by phenol 2-monooxygenase (NADPH): AL755_14175.
- Benzamide => Benzoate. Benzamide + H2O <=> Benzoate + Ammonia (R05590, EC 3.5.1.4). Catalysed by amidase: AL755_00840.
